S75_minglc_871_04-11-2021 (andreas-wagner-uzh/community-assembly-2022): Pantothenate and CoA biosynthesis
Organism: an organism or community that the file does not name
4 reactions.
The model file names no subsystems; reactions are grouped by the subsystem or pathway that their identifiers have in BiGG, VMH, KEGG or MetaCyc, so a group may be only a fragment of its pathway.

reaction | equation | compartment | EC | gene rule | PMID
R00006: 2-Acetolactate pyruvate-lyase (carboxylating) | 2 Pyruvate → CO2 + ALCTT | cytosol | - | - | -
R03051: 2,3-Dihydroxy-3-methylbutanoate:NADP+ oxidoreductase (isomerizing) | NADPH + H+ + ALCTT → NADP + 2,3-Dihydroxy-isovalerate | cytosol | - | - | -
R04230: (R)-4'-Phosphopantothenate:L-cysteine ligase | ATP + L-Cysteine + 4-phosphopantothenate → PPi + AMP + (R)-4'-Phosphopantothenoyl-L-cysteine | cytosol | - | - | -
R03036: Dephospho-CoA nucleotidohydrolase | H2O + dpcoa ⇌ AMP + pan4p | cytosol | - | - | -